Fructose and mannose metabolism in [Eubacterium] saphenum
Subsystem of 51123.0 (lanl/friendlyNets), a genome-scale metabolic model of [Eubacterium] saphenum. It holds 4 reactions and 3 genes.
The model file names no subsystems; reactions are grouped by the subsystem or pathway that their identifiers have in BiGG, VMH, KEGG or MetaCyc, so a group may be only a fragment of its pathway.

1. ATP:D-fructose-1-phosphate 6-phosphotransferase, EC 2.7.1.56
   ATP + D-fructose-1-phosphate => ADP + H+ + D-fructose-1,6-bisphosphate  (cytosol)
   Genes: MCI7758816.1

2. D-Fructose 1-phosphate D-glyceraldehyde-3-phosphate-lyase, EC 4.1.2.13
   D-fructose-1-phosphate <=> D-Glyceraldehyde + Glycerone-phosphate  (cytosol)
   Genes: MCI7758983.1

3. D-Mannose 6-phosphate 1,6-phosphomutase, EC 5.4.2.8
   D-mannose-6-phosphate <=> D-Mannose1-phosphate  (cytosol)
   Genes: MCI7759199.1

4. D-mannose-6-phosphate aldose-ketose-isomerase, EC 5.3.1.8
   D-mannose-6-phosphate => 6-O-phosphonato-beta-D-fructofuranose  (cytosol)

Genes: MCI7758816.1, MCI7758983.1, MCI7759199.1